Recon4_BRCA (SysBioChalmers/EnzymeConstrained_humanModels): Fatty acid transfer reactions
Organism: Homo sapiens
8 reactions and 11 genes.

- H2O + palmitoyl-CoA → CoA + palmitate in the peroxisome. HMR_0709 (EC 3.1.2.2, 3.1.2.22), encoded by ACOT7 or ACOT2 or PPT1 or BAAT or ACOT4 or ACOT1 or ACOT6 or PPT2.
- dodecanoyl-[ACP] + H2O → [ACP] + lauric acid in the cytosol. HMR_2172 (EC 3.1.2.14, 3.1.2.21), encoded by OLAH or FASN.
- [ACP] + acetyl-CoA → acetyl-[ACP] + CoA in the cytosol. HMR_2150 (EC 2.3.1.85), encoded by FASN.
- [ACP] + malonyl-CoA → CoA + malonyl-[ACP] in the cytosol. HMR_2151 (EC 2.3.1.85, 2.3.1.39), encoded by MCAT or FASN.
- H2O + tetradecanoyl-[ACP] → [ACP] + myristic acid in the cytosol. HMR_2177 (EC 3.1.2.14, 2.3.1.85), encoded by OLAH or FASN.
- H2O + tridecanoyl-[ACP] → [ACP] + tridecylic acid in the cytosol. HMR_2248 (EC 3.1.2.14, 2.3.1.85), encoded by OLAH or FASN.
- H2O + pentadecanoyl-[ACP] → [ACP] + pentadecylic acid in the cytosol. HMR_2253 (EC 3.1.2.14, 2.3.1.85), encoded by OLAH or FASN.
- H2O + heptadecanoyl-[ACP] → [ACP] + margaric acid in the cytosol. HMR_2258 (EC 3.1.2.14, 2.3.1.85), encoded by OLAH or FASN.